Skeletal Muscle ['T3(81400)'] (ACabbia/tissueModels-distance): LINOLEATE METABOLISM
Organism: an organism or community that the file does not name
4 reactions and 2 genes.
The model file names no subsystems; reactions are grouped by the subsystem or pathway that their identifiers have in BiGG, VMH, KEGG or MetaCyc, so a group may be only a fragment of its pathway.

1. RE3258
   vernolic acid + H2O <-> 12,13-hydroxyoctadec-9(Z)-enoate  (cytoplasm)
   Genes: HGNC:3402

2. RE3258
   vernolic acid + H2O <-> 12,13-hydroxyoctadec-9(Z)-enoate  (endoplasmic reticulum)
   Genes: HGNC:3401

3. RE3259, EC 3.3.2.-
   9(10)-EpOME + H2O <-> 9,10-hydroxyoctadec-12(Z)-enoate  (cytoplasm)
   Genes: HGNC:3402

4. RE3259, EC 3.3.2.-
   9(10)-EpOME + H2O <-> 9,10-hydroxyoctadec-12(Z)-enoate  (endoplasmic reticulum)
   Genes: HGNC:3401

Genes: HGNC:3402, HGNC:3401